A KEGG organism pathway
Organism: Bacillus anthracis A0248 (Prokaryotes > Bacteria > Bacilli > Bacillus)
Genes are placed on KEGG's reference pathway by orthology. The organism may not use every step.

Reactions
- Formamide => Ammonia. Formamide + H2O <=> Formate + Ammonia (R00524, EC 3.5.1.49). Catalysed by formamidase: BAA_4174.
- L-Aspartate => L-Asparagine. ATP + L-Aspartate + Ammonia <=> AMP + Diphosphate + L-Asparagine (R00483, EC 6.3.1.1). Catalysed by aspartate--ammonia ligase: asnA (BAA_1876).
- L-Asparagine => L-Aspartate. L-Asparagine + H2O <=> L-Aspartate + Ammonia (R00485, EC 3.5.1.1). Catalysed by L-asparaginase: ansA1 (BAA_1586), ansA2 (BAA_3184).
- 3-Cyano-L-alanine => gamma-Glutamyl-beta-cyanoalanine. 3-Cyano-L-alanine + L-Glutamate <=> gamma-Glutamyl-beta-cyanoalanine + H2O (R03970, EC 2.3.2.2). Catalysed by gamma-glutamyltranspeptidase / glutathione hydrolase: capD (BAA_B0068).
- 3-Aminopropiononitrile => gamma-Glutamyl-beta-aminopropiononitrile. 3-Aminopropiononitrile + L-Glutamate <=> gamma-Glutamyl-beta-aminopropiononitrile + H2O (R03971, EC 2.3.2.2). Catalysed by gamma-glutamyltranspeptidase / glutathione hydrolase: capD.
- Glycine <=> L-Serine. 5,10-Methylenetetrahydrofolate + Glycine + H2O <=> Tetrahydrofolate + L-Serine (R00945, EC 2.1.2.1). Catalysed by glycine hydroxymethyltransferase: glyA (BAA_5586).

Compounds on the reference map, across all species
Ammonia; Glycine; L-Aspartate; L-Serine; L-Phenylalanine; L-Tyrosine; L-Cysteine; L-Asparagine; L-Valine; Glutamate; L-Isoleucine; Formamide; Mandelonitrile; Prunasin; Hydrogen cyanide; Alanine; Linamarin; 3-Cyano-L-alanine; Acetone cyanohydrin; N-Hydroxy-L-tyrosine; (E)-2-Methylpropanal oxime; (S)-4-Hydroxymandelonitrile; (E)-4-Hydroxyphenylacetaldoxime; Dhurrin; 3-Aminopropiononitrile; gamma-Glutamyl-beta-cyanoalanine; alpha-Aminopropiononitrile; gamma-Amino-gamma-cyanobutanoate; gamma-Glutamyl-beta-aminopropiononitrile; Amygdalin; Lotaustralin; N,N-Dihydroxy-L-tyrosine; Phenylacetonitrile; (Z)-Phenylacetaldehyde oxime; (2R)-2-Hydroxy-2-methylbutanenitrile; (E)-2-Methylbutanal oxime; N-Hydroxy-L-phenylalanine; (E)-Phenylacetaldoxime; N,N-Dihydroxy-L-phenylalanine; N-Hydroxy-L-isoleucine; N,N-Dihydroxy-L-isoleucine; (Z)-2-Methylbutanal oxime; N-Hydroxy-L-valine; N,N-Dihydroxy-L-valine; (Z)-2-Methylpropanal oxime

This pathway is Cyanoamino acid metabolism - Bacillus anthracis A0248.
KEGG pathway bai00460
Class: Metabolism > Metabolism of other amino acids

Related pathways
- Alanine, aspartate and glutamate metabolism; Glycine, serine and threonine metabolism; Cysteine and methionine metabolism; Valine, leucine and isoleucine biosynthesis; Tyrosine metabolism; Phenylalanine metabolism; beta-Alanine metabolism; Selenocompound metabolism; D-Amino acid metabolism; Glutathione metabolism; Nitrogen metabolism
